One subsystem of all_models_refined (auz107/DS_Lab), a genome-scale metabolic model of Klebsiella pneumoniae: 128 reactions and 51 genes.

reaction | equation | compartment | EC | gene rule | PMID
3-oxoacyl-[acyl-carrier-protein] reductase (n-C4:0) | Acetoacetyl-ACP + H+ + NADPH <-> (3R)-3-Hydroxyacyl-[acyl-carrier protein] + NADP+ | cytosol | 1.1.1.100 | KPN_01091 | -
3-hydroxyacyl-[acyl-carrier-protein] dehydratase (n-C4:0) | (3R)-3-Hydroxyacyl-[acyl-carrier protein] -> But-2-enoyl-[acyl-carrier protein] + H2O | cytosol | 4.2.1.58 | KPN_00193 or KPN_00983 | -
enoyl-[acyl-carrier-protein] reductase (NADH) (n-C4:0) | But-2-enoyl-[acyl-carrier protein] + H+ + NADH -> Butyryl-ACP (n-C4:0ACP) + NAD+ | cytosol | 2.3.1.- | KPN_01284 | -
3-oxoacyl-[acyl-carrier-protein] synthase (n-C6:0) | Butyryl-ACP (n-C4:0ACP) + H+ + Malonyl-[acyl-carrier protein] -> 3-Oxohexanoyl-[acyl-carrier protein] + acyl carrier protein + CO2 | cytosol | 2.3.1.86 | KPN_02713 or KPN_01093 | -
3-oxoacyl-[acyl-carrier-protein] reductase (n-C6:0) | 3-Oxohexanoyl-[acyl-carrier protein] + H+ + NADPH <-> (R)-3-Hydroxyhexanoyl-[acyl-carrier protein] + NADP+ | cytosol | 1.1.1.100, 2.3.1.-, 2.3.1.85 | KPN_01091 | -
3-hydroxyacyl-[acyl-carrier-protein] dehydratase (n-C6:0) | (R)-3-Hydroxyhexanoyl-[acyl-carrier protein] -> H2O + trans-Hex-2-enoyl-[acyl-carrier protein] | cytosol | 2.3.1.-, 2.3.1.85, 2.3.1.86 | KPN_00983 or KPN_00193 | -
enoyl-[acyl-carrier-protein] reductase (NADH) (n-C6:0) | H+ + NADH + trans-Hex-2-enoyl-[acyl-carrier protein] -> Hexanoyl-ACP (n-C6:0ACP) + NAD+ | cytosol | 2.3.1.- | KPN_01284 | -
3-oxoacyl-[acyl-carrier-protein] synthase (n-C8:0) | H+ + Hexanoyl-ACP (n-C6:0ACP) + Malonyl-[acyl-carrier protein] -> 3-Oxooctanoyl-[acyl-carrier protein] + acyl carrier protein + CO2 | cytosol | 2.3.1.86 | KPN_02713 or KPN_01093 | -
3-oxoacyl-[acyl-carrier-protein] reductase (n-C8:0) | 3-Oxooctanoyl-[acyl-carrier protein] + H+ + NADPH <-> (R)-3-Hydroxyoctanoyl-[acyl-carrier protein] + NADP+ | cytosol | 1.1.1.100, 2.3.1.-, 2.3.1.85 | KPN_01091 | -
3-hydroxyacyl-[acyl-carrier-protein] dehydratase (n-C8:0) | (R)-3-Hydroxyoctanoyl-[acyl-carrier protein] -> H2O + trans-Oct-2-enoyl-[acyl-carrier protein] | cytosol | 2.3.1.-, 2.3.1.85, 2.3.1.86 | KPN_00193 or KPN_00983 | -
enoyl-[acyl-carrier-protein] reductase (NADH) (n-C8:0) | H+ + NADH + trans-Oct-2-enoyl-[acyl-carrier protein] -> NAD+ + Octanoyl-ACP (n-C8:0ACP) | cytosol | 2.3.1.- | KPN_01284 | -
3-oxoacyl-[acyl-carrier-protein] synthase (n-C10:0) | H+ + Malonyl-[acyl-carrier protein] + Octanoyl-ACP (n-C8:0ACP) -> 3-Oxodecanoyl-[acyl-carrier protein] + acyl carrier protein + CO2 | cytosol | 2.3.1.86 | KPN_01093 or KPN_02713 | -
3-oxoacyl-[acyl-carrier-protein] reductase (n-C10:0) | 3-Oxodecanoyl-[acyl-carrier protein] + H+ + NADPH <-> (R)-3-Hydroxydecanoyl-[acyl-carrier protein] + NADP+ | cytosol | 1.1.1.100, 2.3.1.-, 2.3.1.85 | KPN_01091 | -
3-hydroxyacyl-[acyl-carrier-protein] dehydratase (n-C10:0) | (R)-3-Hydroxydecanoyl-[acyl-carrier protein] -> H2O + trans-Dec-2-enoyl-[acyl-carrier protein] | cytosol | 2.3.1.-, 2.3.1.85, 2.3.1.86 | KPN_00193 or KPN_00983 | -
enoyl-[acyl-carrier-protein] reductase (NADH) (n-C10:0) | H+ + NADH + trans-Dec-2-enoyl-[acyl-carrier protein] -> Decanoyl-ACP (n-C10:0ACP) + NAD+ | cytosol | 2.3.1.- | KPN_01284 | -
3-oxoacyl-[acyl-carrier-protein] synthase (n-C12:0) | Decanoyl-ACP (n-C10:0ACP) + H+ + Malonyl-[acyl-carrier protein] -> 3-Oxododecanoyl-[acyl-carrier protein] + acyl carrier protein + CO2 | cytosol | 2.3.1.86 | KPN_02713 or KPN_01093 | -
3-oxoacyl-[acyl-carrier-protein] reductase (n-C12:0) | 3-Oxododecanoyl-[acyl-carrier protein] + H+ + NADPH <-> (R)-3-Hydroxydodecanoyl-[acyl-carrier protein] + NADP+ | cytosol | 1.1.1.100, 2.3.1.-, 2.3.1.85 | KPN_01091 | -
3-hydroxyacyl-[acyl-carrier-protein] dehydratase (n-C12:0) | (R)-3-Hydroxydodecanoyl-[acyl-carrier protein] -> H2O + trans-Dodec-2-enoyl-[acyl-carrier protein] | cytosol | 2.3.1.-, 2.3.1.85, 2.3.1.86 | KPN_00193 or KPN_00983 | -
enoyl-[acyl-carrier-protein] reductase (NADH) (n-C12:0) | H+ + NADH + trans-Dodec-2-enoyl-[acyl-carrier protein] -> Dodecanoyl-ACP (n-C12:0ACP) + NAD+ | cytosol | 2.3.1.- | KPN_01284 | -
3-oxoacyl-[acyl-carrier-protein] synthase (n-C14:0) | Dodecanoyl-ACP (n-C12:0ACP) + H+ + Malonyl-[acyl-carrier protein] -> 3-Oxotetradecanoyl-[acyl-carrier protein] + acyl carrier protein + CO2 | cytosol | 2.3.1.86 | KPN_01093 or KPN_02713 | -
3-oxoacyl-[acyl-carrier-protein] reductase (n-C14:0) | 3-Oxotetradecanoyl-[acyl-carrier protein] + H+ + NADPH <-> (R)-3-Hydroxytetradecanoyl-[acyl-carrier protein] + NADP+ | cytosol | 1.1.1.100, 2.3.1.-, 2.3.1.85 | KPN_01091 | -
3-hydroxyacyl-[acyl-carrier-protein] dehydratase (n-C14:0) | (R)-3-Hydroxytetradecanoyl-[acyl-carrier protein] -> H2O + trans-Tetradec-2-enoyl-[acyl-carrier protein] | cytosol | 2.3.1.-, 2.3.1.85, 2.3.1.86 | KPN_00193 or KPN_00983 | -
enoyl-[acyl-carrier-protein] reductase (NADH) (n-C14:0) | H+ + NADH + trans-Tetradec-2-enoyl-[acyl-carrier protein] -> Myristoyl-ACP (n-C14:0ACP) + NAD+ | cytosol | 2.3.1.- | KPN_01284 | -
3-oxoacyl-[acyl-carrier-protein] synthase (n-C16:0) | H+ + Malonyl-[acyl-carrier protein] + Myristoyl-ACP (n-C14:0ACP) -> 3-Oxohexadecanoyl-[acyl-carrier protein] + acyl carrier protein + CO2 | cytosol | 2.3.1.86 | KPN_02713 or KPN_01093 | -
3-oxoacyl-[acyl-carrier-protein] reductase (n-C16:0) | 3-Oxohexadecanoyl-[acyl-carrier protein] + H+ + NADPH <-> R-3-hydroxypalmitoyl-[acyl-carrier protein] + NADP+ | cytosol | 1.1.1.100, 2.3.1.-, 2.3.1.85 | KPN_01091 | -
3-hydroxyacyl-[acyl-carrier-protein] dehydratase (n-C16:0) | R-3-hydroxypalmitoyl-[acyl-carrier protein] -> H2O + trans-Hexadec-2-enoyl-[acyl-carrier protein] | cytosol | 2.3.1.-, 2.3.1.85, 2.3.1.86 | KPN_00983 or KPN_00193 | -
enoyl-[acyl-carrier-protein] reductase (NADH) (n-C16:0) | H+ + NADH + trans-Hexadec-2-enoyl-[acyl-carrier protein] -> NAD+ + Palmitoyl-ACP (n-C16:0ACP) | cytosol | 1.3.1.9 | KPN_01284 | -
3-oxoacyl-[acyl-carrier-protein] synthase (n-C18:0) | H+ + Malonyl-[acyl-carrier protein] + Palmitoyl-ACP (n-C16:0ACP) -> 3-Oxooctadecanoyl-[acyl-carrier protein] + acyl carrier protein + CO2 | cytosol | 2.3.1.41 | KPN_02713 or KPN_01093 | -
3-oxoacyl-[acyl-carrier-protein] reductase (n-C18:0) | 3-Oxooctadecanoyl-[acyl-carrier protein] + H+ + NADPH <-> (R)-3-Hydroxyoctadecanoyl-[acyl-carrier protein] + NADP+ | cytosol | 1.1.1.100 | KPN_01091 | -
3-hydroxyacyl-[acyl-carrier-protein] dehydratase (n-C18:0) | (R)-3-Hydroxyoctadecanoyl-[acyl-carrier protein] -> H2O + trans-octadec-2-enoyl-[acyl-carrier protein] | cytosol | 2.3.1.-, 4.2.1.-, 4.2.1.61 | KPN_00983 or KPN_00193 | -
enoyl-[acyl-carrier-protein] reductase (NADH) (n-C18:0) | H+ + NADH + trans-octadec-2-enoyl-[acyl-carrier protein] -> NAD+ + Octadecanoyl-ACP (n-C18:0ACP) | cytosol | 1.3.1.9 | KPN_01284 | -
enoyl-[acyl-carrier-protein] reductase (NADPH) (n-C18:0) | H+ + NADPH + trans-octadec-2-enoyl-[acyl-carrier protein] -> NADP+ + Octadecanoyl-ACP (n-C18:0ACP) | cytosol | 1.3.1.10 | KPN_01284 | -
acyl-[acyl-carrier-protein] synthetase (n-C14:0) | acyl carrier protein + ATP + tetradecanoate (n-C14:0) -> AMP + Myristoyl-ACP (n-C14:0ACP) + Diphosphate | cytosol | 6.2.1.20 | KPN_01092 and KPN_03245 | -
fatty-acyl-ACP hydrolase | H2O + Myristoyl-ACP (n-C14:0ACP) -> acyl carrier protein + H+ + tetradecanoate (n-C14:0) | cytosol | 3.1.2.14 | KPN_00355 | -
acyl-[acyl-carrier-protein] synthetase  (n-C14:1) | acyl carrier protein + ATP + tetradecenoate (n-C14:1) -> AMP + Diphosphate + cis-tetradec-7-enoyl-[acyl-carrier protein] (n-C14:1) | cytosol | 6.2.1.20 | KPN_01092 and KPN_03245 | -
3-oxoacyl-[acyl-carrier-protein] synthase (n-C16:1) | H+ + Malonyl-[acyl-carrier protein] + cis-tetradec-7-enoyl-[acyl-carrier protein] (n-C14:1) -> 3-oxo-cis-palm-9-eoyl-[acyl-carrier protein] + acyl carrier protein + CO2 | cytosol | 2.3.1.41 | KPN_02713 | -
3-oxoacyl-[acyl-carrier-protein] reductase (n-C16:1) | 3-oxo-cis-palm-9-eoyl-[acyl-carrier protein] + H+ + NADPH -> (R)-3-hydroxy-cis-palm-9-eoyl-[acyl-carrier protein] + NADP+ | cytosol | 1.1.1.100 | KPN_01091 | -
3-hydroxyacyl-[acyl-carrier-protein] dehydratase (n-C16:1) | (R)-3-hydroxy-cis-palm-9-eoyl-[acyl-carrier protein] -> H2O + trans-3-cis-9-palmitoleoyl-[acyl-carrier protein] | cytosol | 4.2.1.61 | KPN_00193 or KPN_00983 | -
enoyl-[acyl-carrier-protein] reductase (NADH) (n-C16:1) | H+ + NADH + trans-3-cis-9-palmitoleoyl-[acyl-carrier protein] -> cis-hexadec-9-enoyl-[acyl-carrier protein] (n-C16:1) + NAD+ | cytosol | 1.3.1.9 | KPN_01284 | -
3-oxoacyl-[acyl-carrier-protein] synthase (n-C18:1) | H+ + cis-hexadec-9-enoyl-[acyl-carrier protein] (n-C16:1) + Malonyl-[acyl-carrier protein] -> 3-oxo-cis-vacc-11-enoyl-[acyl-carrier protein] + acyl carrier protein + CO2 | cytosol | 2.3.1.179 | KPN_01093 | -
3-oxoacyl-[acyl-carrier-protein] reductase (n-C18:1) | 3-oxo-cis-vacc-11-enoyl-[acyl-carrier protein] + H+ + NADPH -> (R)-3-hydroxy-cis-vacc-11-enoyl-[acyl-carrier protein] + NADP+ | cytosol | 1.1.1.100 | KPN_01091 | -
3-hydroxyacyl-[acyl-carrier-protein] dehydratase (n-C18:1) | (R)-3-hydroxy-cis-vacc-11-enoyl-[acyl-carrier protein] -> H2O + trans-3-cis-11-vacceoyl-[acyl-carrier protein] | cytosol | 4.2.1.61 | KPN_00193 or KPN_00983 | -
enoyl-[acyl-carrier-protein] reductase (NADH) (n-C18:1) | H+ + NADH + trans-3-cis-11-vacceoyl-[acyl-carrier protein] -> NAD+ + cis-octadec-11-enoyl-[acyl-carrier protein] (n-C18:1) | cytosol | 1.3.1.9 | KPN_01284 | -
enoyl-[acyl-carrier-protein] reductase (NADPH) (n-C18:1) | H+ + NADPH + trans-3-cis-11-vacceoyl-[acyl-carrier protein] -> NADP+ + cis-octadec-11-enoyl-[acyl-carrier protein] (n-C18:1) | cytosol | 1.3.1.10 | KPN_01284 | -
acyl-[acyl-carrier-protein] synthetase  (n-C16:0) | acyl carrier protein + ATP + Hexadecanoate (n-C16:0) -> AMP + Palmitoyl-ACP (n-C16:0ACP) + Diphosphate | cytosol | 6.2.1.20 | KPN_01092 and KPN_03245 | -
fatty-acyl-ACP hydrolase | H2O + Palmitoyl-ACP (n-C16:0ACP) -> acyl carrier protein + H+ + Hexadecanoate (n-C16:0) | cytosol | 3.1.2.14 | KPN_00355 | -
acyl-[acyl-carrier-protein] synthetase  (n-C16:1) | acyl carrier protein + ATP + Hexadecenoate (n-C16:1) -> AMP + cis-hexadec-9-enoyl-[acyl-carrier protein] (n-C16:1) + Diphosphate | cytosol | - | KPN_01092 and KPN_03245 | -
fatty-acyl-ACP hydrolase | H2O + cis-hexadec-9-enoyl-[acyl-carrier protein] (n-C16:1) -> acyl carrier protein + H+ + Hexadecenoate (n-C16:1) | cytosol | 3.1.2.14 | KPN_00355 | -
acyl-[acyl-carrier-protein] synthetase  (n-C18:1) | acyl carrier protein + ATP + octadecenoate (n-C18:1) -> AMP + cis-octadec-11-enoyl-[acyl-carrier protein] (n-C18:1) + Diphosphate | cytosol | - | KPN_01092 and KPN_03245 | -
acyl-[acyl-carrier-protein] synthetase  (n-C18:0) | acyl carrier protein + ATP + octadecanoate (n-C18:0) -> AMP + Octadecanoyl-ACP (n-C18:0ACP) + Diphosphate | cytosol | 6.2.1.20 | KPN_01092 and KPN_03245 | -
acyl-[acyl-carrier-protein] synthetase  (n-C12:0) | acyl carrier protein + ATP + Dodecanoate (n-C12:0) -> AMP + Dodecanoyl-ACP (n-C12:0ACP) + Diphosphate | cytosol | 6.2.1. | KPN_01092 and KPN_03245 | -
fatty-acyl-ACP hydrolase | Dodecanoyl-ACP (n-C12:0ACP) + H2O -> acyl carrier protein + Dodecanoate (n-C12:0) + H+ | cytosol | 3.1.2.21 | KPN_00355 | -
acyl-[acyl-carrier-protein] synthetase  (n-C10:0) | acyl carrier protein + ATP + Decanoate (n-C10:0) -> AMP + Decanoyl-ACP (n-C10:0ACP) + Diphosphate | cytosol | 6.2.1.20 | KPN_01092 and KPN_03245 | -
fatty-acyl-ACP hydrolase | Decanoyl-ACP (n-C10:0ACP) + H2O -> acyl carrier protein + Decanoate (n-C10:0) + H+ | cytosol | 3.1.2.21 | KPN_00355 | -
acyl-[acyl-carrier-protein] synthetase  (n-C8:0) | acyl carrier protein + ATP + octanoate (n-C8:0) -> AMP + Octanoyl-ACP (n-C8:0ACP) + Diphosphate | cytosol | 6.2.1. | KPN_01092 and KPN_03245 | -
fatty-acyl-ACP hydrolase | H2O + Octanoyl-ACP (n-C8:0ACP) -> acyl carrier protein + H+ + octanoate (n-C8:0) | cytosol | 3.1.2.21 | KPN_00355 | -
enoyl-[acyl-carrier-protein] reductase (NADPH) (n-C16:1) | H+ + NADPH + trans-3-cis-9-palmitoleoyl-[acyl-carrier protein] -> cis-hexadec-9-enoyl-[acyl-carrier protein] (n-C16:1) + NADP+ | cytosol | 1.3.1.10 | KPN_01284 | -
fatty-acyl-ACP hydrolase | H2O + cis-tetradec-7-enoyl-[acyl-carrier protein] (n-C14:1) -> acyl carrier protein + H+ + tetradecenoate (n-C14:1) | cytosol | 3.1.2.14 | KPN_00355 | -
enoyl-[acyl-carrier-protein] reductase (NADPH) (n-C16:0) | H+ + NADPH + trans-Hexadec-2-enoyl-[acyl-carrier protein] -> NADP+ + Palmitoyl-ACP (n-C16:0ACP) | cytosol | 1.3.1.10 | KPN_01284 | -
enoyl-[acyl-carrier-protein] reductase (NADPH) (n-C14:0) | H+ + NADPH + trans-Tetradec-2-enoyl-[acyl-carrier protein] -> Myristoyl-ACP (n-C14:0ACP) + NADP+ | cytosol | 2.3.1.86 | KPN_01284 | -
enoyl-[acyl-carrier-protein] reductase (NADPH) (n-C12:0) | H+ + NADPH + trans-Dodec-2-enoyl-[acyl-carrier protein] -> Dodecanoyl-ACP (n-C12:0ACP) + NADP+ | cytosol | 2.3.1.86 | KPN_01284 | -
enoyl-[acyl-carrier-protein] reductase (NADPH) (n-C10:0) | H+ + NADPH + trans-Dec-2-enoyl-[acyl-carrier protein] -> Decanoyl-ACP (n-C10:0ACP) + NADP+ | cytosol | 2.3.1.86 | KPN_01284 | -
trans-2-decenoyl-ACP isomerase | trans-Dec-2-enoyl-[acyl-carrier protein] <-> cis-dec-3-enoyl-[acyl-carrier protein] (n-C10:1) | cytosol | - | KPN_00983 | -
3-oxoacyl-[acyl-carrier-protein] synthase (n-C12:1) | cis-dec-3-enoyl-[acyl-carrier protein] (n-C10:1) + H+ + Malonyl-[acyl-carrier protein] -> 3-oxo-cis-dodec-5-enoyl-[acyl-carrier protein] + acyl carrier protein + CO2 | cytosol | 2.3.1.41 | KPN_02713 | -
3-oxoacyl-[acyl-carrier-protein] reductase (n-C12:1) | 3-oxo-cis-dodec-5-enoyl-[acyl-carrier protein] + H+ + NADPH -> (R)-3-hydroxy-cis-dodec-5-enoyl-[acyl-carrier protein] + NADP+ | cytosol | 1.1.1.100 | KPN_01091 | -
3-hydroxyacyl-[acyl-carrier-protein] dehydratase (n-C12:1) | (R)-3-hydroxy-cis-dodec-5-enoyl-[acyl-carrier protein] -> H2O + trans-3-cis-5-dodecenoyl-[acyl-carrier protein] | cytosol | 4.2.1.61 | KPN_00193 or KPN_00983 | -
enoyl-[acyl-carrier-protein] reductase (NADH) (n-C12:1) | H+ + NADH + trans-3-cis-5-dodecenoyl-[acyl-carrier protein] -> cis-dodec-5-enoyl-[acyl-carrier protein] (n-C12:1) + NAD+ | cytosol | 1.3.1.9 | KPN_01284 | -
3-oxoacyl-[acyl-carrier-protein] synthase (n-C14:1) | cis-dodec-5-enoyl-[acyl-carrier protein] (n-C12:1) + H+ + Malonyl-[acyl-carrier protein] -> 3-oxo-cis-myristol-7-eoyl-[acyl-carrier protein] + acyl carrier protein + CO2 | cytosol | 2.3.1.41 | KPN_02713 | -
3-oxoacyl-[acyl-carrier-protein] reductase (n-C14:1) | 3-oxo-cis-myristol-7-eoyl-[acyl-carrier protein] + H+ + NADPH -> (R)-3-hydroxy-cis-myristol-7-eoyl-[acyl-carrier protein] + NADP+ | cytosol | 1.1.1.100 | KPN_01091 | -
3-hydroxyacyl-[acyl-carrier-protein] dehydratase (n-C14:1) | (R)-3-hydroxy-cis-myristol-7-eoyl-[acyl-carrier protein] -> H2O + trans-3-cis-7-myristoleoyl-[acyl-carrier protein] | cytosol | 4.2.1.61 | KPN_00983 or KPN_00193 | -
enoyl-[acyl-carrier-protein] reductase (NADH) (n-C14:1) | H+ + NADH + trans-3-cis-7-myristoleoyl-[acyl-carrier protein] -> NAD+ + cis-tetradec-7-enoyl-[acyl-carrier protein] (n-C14:1) | cytosol | 1.3.1.9 | KPN_01284 | -
enoyl-[acyl-carrier-protein] reductase (NADPH) (n-C14:1) | H+ + NADPH + trans-3-cis-7-myristoleoyl-[acyl-carrier protein] -> NADP+ + cis-tetradec-7-enoyl-[acyl-carrier protein] (n-C14:1) | cytosol | 1.3.1.10 | KPN_01284 | -
enoyl-[acyl-carrier-protein] reductase (NADPH) (n-C12:1) | H+ + NADPH + trans-3-cis-5-dodecenoyl-[acyl-carrier protein] -> cis-dodec-5-enoyl-[acyl-carrier protein] (n-C12:1) + NADP+ | cytosol | 1.3.1.10 | KPN_01284 | -
enoyl-[acyl-carrier-protein] reductase (NADPH) (n-C8:0) | H+ + NADPH + trans-Oct-2-enoyl-[acyl-carrier protein] -> NADP+ + Octanoyl-ACP (n-C8:0ACP) | cytosol | 2.3.1.86 | KPN_01284 | -
enoyl-[acyl-carrier-protein] reductase (NADPH) (n-C6:0) | H+ + NADPH + trans-Hex-2-enoyl-[acyl-carrier protein] -> Hexanoyl-ACP (n-C6:0ACP) + NADP+ | cytosol | 2.3.1.86 | KPN_01284 | -
enoyl-[acyl-carrier-protein] reductase (NADPH) (n-C4:0) | But-2-enoyl-[acyl-carrier protein] + H+ + NADPH -> Butyryl-ACP (n-C4:0ACP) + NADP+ | cytosol | 2.3.1.86 | KPN_01284 | -
D-alanine-D-alanine ligase (reversible) | 2 D-Alanine + ATP <-> ADP + D-Alanyl-D-alanine + H+ + Phosphate | cytosol | 6.3.2.4 | KPN_00096 or KPN_00323 | -
UDP-N-acetylmuramoyl-L-alanyl-D-glutamyl-meso-2,6-diaminopimeloyl-D-alanyl-D-alanine synthetase | D-Alanyl-D-alanine + ATP + UDP-N-acetylmuramoyl-L-alanyl-D-gamma-glutamyl-meso-2,6-diaminopimelate -> ADP + H+ + Phosphate + UDP-N-acetylmuramoyl-L-alanyl-D-glutamyl-meso-2,6-diaminopimeloyl-D-alanyl-D-alanine | cytosol | 6.3.2.10 | KPN_00090 | -
phospho-N-acetylmuramoyl-pentapeptide-transferase (meso-2,6-diaminopimelate) | Undecaprenyl phosphate + UDP-N-acetylmuramoyl-L-alanyl-D-glutamyl-meso-2,6-diaminopimeloyl-D-alanyl-D-alanine -> Undecaprenyl-diphospho-N-acetylmuramoyl-L-alanyl-D-glutamyl-meso-2,6-diaminopimeloyl-D-alanyl-D-alanine + UMP | cytosol | 2.7.8.13 | KPN_00091 | -
UDP-N-acetylglucosamine-N-acetylmuramyl-(pentapeptide)pyrophosphoryl-undecaprenol N-acetylglucosamine transferase | UDP-N-acetyl-D-glucosamine + Undecaprenyl-diphospho-N-acetylmuramoyl-L-alanyl-D-glutamyl-meso-2,6-diaminopimeloyl-D-alanyl-D-alanine -> H+ + Undecaprenyl-diphospho-N-acetylmuramoyl-(N-acetylglucosamine)-L-ala-D-glu-meso-2,6-diaminopimeloyl-D-ala-D-ala + UDP | cytosol | 2.4.1.227 | KPN_00094 | -
Ethanolamine ammonia-lyase | Ethanolamine -> Acetaldehyde + Ammonium | cytosol | 4.3.1.7 | KPN_02783 and KPN_02784 | -
fatty-acid-CoA ligase (decanoate transport via vectoral Co-A coupling) | ATP [cytosol] + CoA [cytosol] + Decanoate (n-C10:0) [periplasm] + H+ [periplasm] -> AMP [cytosol] + Decanoyl-CoA (n-C10:0CoA) [cytosol] + H+ [cytosol] + Diphosphate [cytosol] | several | - | KPN_02322 | -
fatty-acid-CoA thioesterase (decanoate) | Decanoyl-CoA (n-C10:0CoA) + H2O -> CoA + Decanoate (n-C10:0) + H+ | cytosol | 3.1.2.2 | KPN_00415 | -
fatty-acid-CoA ligase (dodecanoate transport via vectoral Co-A coupling) | ATP [cytosol] + CoA [cytosol] + Dodecanoate (n-C12:0) [periplasm] + H+ [periplasm] -> AMP [cytosol] + Dodecanoyl-CoA (n-C12:0CoA) [cytosol] + H+ [cytosol] + Diphosphate [cytosol] | several | - | KPN_02322 | -
fatty-acid-CoA thioesterase (dodecanoate) | Dodecanoyl-CoA (n-C12:0CoA) + H2O -> CoA + Dodecanoate (n-C12:0) + H+ | cytosol | 3.1.2.2 | KPN_00415 | -
fatty-acid-CoA ligase (tetradecanoate transport via vectoral Co-A coupling) | ATP [cytosol] + CoA [cytosol] + H+ [periplasm] + tetradecanoate (n-C14:0) [periplasm] -> AMP [cytosol] + H+ [cytosol] + Diphosphate [cytosol] + Tetradecanoyl-CoA (n-C14:0CoA) [cytosol] | several | - | KPN_02322 | -
fatty-acid-CoA thioesterase (tetradecanoate) | H2O + Tetradecanoyl-CoA (n-C14:0CoA) -> CoA + H+ + tetradecanoate (n-C14:0) | cytosol | 3.1.2.2 | KPN_00415 | -
fatty-acid-CoA ligase (tetradecenoate transport via vectoral Co-A coupling) | ATP [cytosol] + CoA [cytosol] + H+ [periplasm] + tetradecenoate (n-C14:1) [periplasm] -> AMP [cytosol] + H+ [cytosol] + Diphosphate [cytosol] + Tetradecenoyl-CoA (n-C14:1CoA) [cytosol] | several | - | KPN_02322 | -
fatty-acid-CoA thioesterase (tetradecenoate) | H2O + Tetradecenoyl-CoA (n-C14:1CoA) -> CoA + H+ + tetradecenoate (n-C14:1) | cytosol | - | KPN_00415 | -
fatty-acid-CoA ligase (hexadecanoate transport via vectoral Co-A coupling) | ATP [cytosol] + CoA [cytosol] + H+ [periplasm] + Hexadecanoate (n-C16:0) [periplasm] -> AMP [cytosol] + H+ [cytosol] + Palmitoyl-CoA (n-C16:0CoA) [cytosol] + Diphosphate [cytosol] | several | - | KPN_02322 | -
fatty-acid-CoA thioesterase (hexadecanoate) | H2O + Palmitoyl-CoA (n-C16:0CoA) -> CoA + H+ + Hexadecanoate (n-C16:0) | cytosol | 3.1.2.2, 3.1.2.22 | KPN_00415 | -
fatty-acid-CoA ligase (hexadecenoate transport via vectoral Co-A coupling) | ATP [cytosol] + CoA [cytosol] + H+ [periplasm] + Hexadecenoate (n-C16:1) [periplasm] -> AMP [cytosol] + H+ [cytosol] + Hexadecenoyl-CoA (n-C16:1CoA) [cytosol] + Diphosphate [cytosol] | several | - | KPN_02322 | -
fatty-acid-CoA thioesterase (hexadecenoate) | H2O + Hexadecenoyl-CoA (n-C16:1CoA) -> CoA + H+ + Hexadecenoate (n-C16:1) | cytosol | - | KPN_00415 | -
fatty-acid-CoA ligase (octadecanoate transport via vectoral Co-A coupling) | ATP [cytosol] + CoA [cytosol] + H+ [periplasm] + octadecanoate (n-C18:0) [periplasm] -> AMP [cytosol] + H+ [cytosol] + Diphosphate [cytosol] + Stearoyl-CoA (n-C18:0CoA) [cytosol] | several | - | KPN_02322 | -
fatty-acid-CoA thioesterase (octadecanoate) | H2O + Stearoyl-CoA (n-C18:0CoA) -> CoA + H+ + octadecanoate (n-C18:0) | cytosol | 3.1.2.2 | KPN_00415 | -
fatty-acid-CoA ligase (octadecenoate transport via vectoral Co-A coupling) | ATP [cytosol] + CoA [cytosol] + H+ [periplasm] + octadecenoate (n-C18:1) [periplasm] -> AMP [cytosol] + H+ [cytosol] + Octadecenoyl-CoA (n-C18:1CoA) [cytosol] + Diphosphate [cytosol] | several | - | KPN_02322 | -
fatty-acid-CoA thioesterase (octadecenoate) | H2O + Octadecenoyl-CoA (n-C18:1CoA) -> CoA + H+ + octadecenoate (n-C18:1) | cytosol | - | KPN_00415 | -
fatty-acid-CoA ligase (hexanoate transport via vectoral Co-A coupling) | ATP [cytosol] + CoA [cytosol] + H+ [periplasm] + Hexanoate (n-C6:0) [periplasm] -> AMP [cytosol] + H+ [cytosol] + Hexanoyl-CoA (n-C6:0CoA) [cytosol] + Diphosphate [cytosol] | several | - | KPN_02322 | -
fatty-acid-CoA thioesterase (hexanoate) | H2O + Hexanoyl-CoA (n-C6:0CoA) -> CoA + H+ + Hexanoate (n-C6:0) | cytosol | - | KPN_00415 | -
fatty-acid-CoA ligase (octanoate transport via vectoral Co-A coupling) | ATP [cytosol] + CoA [cytosol] + H+ [periplasm] + octanoate (n-C8:0) [periplasm] -> AMP [cytosol] + H+ [cytosol] + Octanoyl-CoA (n-C8:0CoA) [cytosol] + Diphosphate [cytosol] | several | - | KPN_02322 | -
fatty-acid-CoA thioesterase (octanoate) | H2O + Octanoyl-CoA (n-C8:0CoA) -> CoA + H+ + octanoate (n-C8:0) | cytosol | - | KPN_00415 | -
glucosamine-1-phosphate N-acetyltransferase | Acetyl-CoA + D-Glucosamine 1-phosphate -> N-Acetyl-D-glucosamine 1-phosphate + CoA + H+ | cytosol | 2.3.1.157, 2.3.1.4 | KPN_04135 | -
UDP-N-acetylglucosamine diphosphorylase | N-Acetyl-D-glucosamine 1-phosphate + H+ + UTP -> Diphosphate + UDP-N-acetyl-D-glucosamine | cytosol | 2.7.7.23 | KPN_04135 | -
UDP-N-acetylglucosamine:undecaprenylphosphate N-acetylglucosamine -1-phosphate transferase | UDP-N-acetyl-D-glucosamine + Undecaprenyl phosphate -> UMP + Undecaprenyl diphospho N-acetyl-glucosamine | cytosol | - | KPN_04284 | -
UDP-N-acetyl-D-mannosaminuronic acid transferase | UDP-N-acetyl-D-mannosaminouronate + Undecaprenyl diphospho N-acetyl-glucosamine -> H+ + UDP + Undecaprenyl-diphospho-N-acetylglucosamine-N-acetylmannosaminuronate | cytosol | 2.4.1.180 | KPN_04295 | -
dTDP-N-4-acetamido-4,6-dideoxy-D-galactose transferase | dTDP-4-acetamido-4,6-dideoxy-D-galactose + Undecaprenyl-diphospho-N-acetylglucosamine-N-acetylmannosaminuronate -> dTDP + H+ + Undecaprenyl-diphospho N-acetylglucosamine-N-acetylmannosaminuronate-N-acetamido-4,6-dideoxy-D-galactose | cytosol | 2.4.1.325 | KPN_04294 | -
UDP-N-acetylglucosamine 2-epimerase | UDP-N-acetyl-D-glucosamine <-> UDP-N-acetyl-D-mannosamine | cytosol | 5.1.3.14 | KPN_04286 | -
UDP-N-acetyl-D-mannosamine oxidoreductase | H2O + 2 NAD+ + UDP-N-acetyl-D-mannosamine -> 3 H+ + 2 NADH + UDP-N-acetyl-D-mannosaminouronate | cytosol | 1.1.1.336 | KPN_04287 | -
UDP-N-acetylglucosamine 1-carboxyvinyltransferase | Phosphoenolpyruvate + UDP-N-acetyl-D-glucosamine -> Phosphate + UDP-N-acetyl-3-O-(1-carboxyvinyl)-D-glucosamine | cytosol | 2.5.1.7 | KPN_03599 | -
UDP-N-acetylenolpyruvoylglucosamine reductase | H+ + NADPH + UDP-N-acetyl-3-O-(1-carboxyvinyl)-D-glucosamine -> NADP+ + UDP-N-acetylmuramate | cytosol | 1.3.1.98 | KPN_04350 | -
UDP-N-acetylmuramoyl-L-alanine synthetase | L-Alanine + ATP + UDP-N-acetylmuramate -> ADP + H+ + Phosphate + UDP-N-acetylmuramoyl-L-alanine | cytosol | 6.3.2.8 | KPN_00095 | -
UDP-N-acetylmuramoyl-L-alanyl-D-glutamate synthetase | ATP + D-Glutamate + UDP-N-acetylmuramoyl-L-alanine -> ADP + H+ + Phosphate + UDP-N-acetylmuramoyl-L-alanyl-D-glutamate | cytosol | 6.3.2.9 | KPN_00092 | -
UDP-N-acetylmuramoyl-L-alanyl-D-glutamyl-meso-2,6-diaminopimelate synthetase | meso-2,6-Diaminoheptanedioate + ATP + UDP-N-acetylmuramoyl-L-alanyl-D-glutamate -> ADP + H+ + Phosphate + UDP-N-acetylmuramoyl-L-alanyl-D-gamma-glutamyl-meso-2,6-diaminopimelate | cytosol | 6.3.2.13 | KPN_00089 | -
glucose-1-phosphate thymidylyltransferase | dTTP + D-Glucose 1-phosphate + H+ -> dTDPglucose + Diphosphate | cytosol | 2.7.7.24 | KPN_02490 or KPN_04289 or KPN_02496 | -
dTDPglucose 4,6-dehydratase | dTDPglucose -> dTDP-4-dehydro-6-deoxy-D-glucose + H2O | cytosol | 4.2.1.46 | KPN_02497 or KPN_02491 or KPN_04288 | -
dTDP-4-amino-4,6-dideoxy-D-glucose transaminase | dTDP-4-dehydro-6-deoxy-D-glucose + L-Glutamate -> 2-Oxoglutarate + dTDP-4-amino-4,6-dideoxy-D-galactose | cytosol | 2.6.1.59 | KPN_04291 | -
dTDP-4-amino-4,6-dideoxy-D-glucose acetyltransferase | Acetyl-CoA + dTDP-4-amino-4,6-dideoxy-D-galactose -> CoA + dTDP-4-acetamido-4,6-dideoxy-D-galactose + H+ | cytosol | 2.3.1.210 | KPN_04290 | -
dTDP-4-dehydrorhamnose 3,5-epimerase | dTDP-4-dehydro-6-deoxy-D-glucose -> dTDP-4-dehydro-6-deoxy-L-mannose | cytosol | 5.1.3.13 | KPN_02494 or KPN_02488 | -
dTDP-4-dehydrorhamnose reductase | dTDP-4-dehydro-6-deoxy-L-mannose + H+ + NADPH -> dTDP-L-rhamnose + NADP+ | cytosol | 1.1.1.133 | KPN_02489 or KPN_02495 | -
UTP-glucose-1-phosphate uridylyltransferase (irreversible) | D-Glucose 1-phosphate + H+ + UTP -> Diphosphate + UDPglucose | cytosol | 2.7.7.64, 2.7.7.9 | KPN_02202 | -
UDPglucose 6-dehydrogenase | H2O + 2 NAD+ + UDPglucose -> 3 H+ + 2 NADH + UDP-D-glucuronate | cytosol | 1.1.1.22 | KPN_02493 | -
GDP-mannose phyrophosphatase | GDP-D-mannose + H2O -> GMP + 2 H+ + D-Mannose 1-phosphate | cytosol | 3.6.1.-, 3.6.1.21 | KPN_02801 | -
glutamine-fructose-6-phosphate transaminase | D-Fructose 6-phosphate + L-Glutamine -> D-Glucosamine 6-phosphate + L-Glutamate | cytosol | 2.6.1.16 | KPN_04134 | -
phosphoglucosamine mutase | D-Glucosamine 1-phosphate <-> D-Glucosamine 6-phosphate | cytosol | 5.4.2.10 | KPN_03586 | -
glutamate racemase | D-Glutamate <-> L-Glutamate | cytosol | 5.1.1.3 | KPN_04256 | -
myo-inositol 1-phosphatase | H2O + 1D-myo-Inositol 1-phosphate -> myo-Inositol + Phosphate | cytosol | 3.1.3.25 | KPN_02865 | -
undecaprenyl-diphosphatase | H2O + Undecaprenyl diphosphate -> H+ + Phosphate + Undecaprenyl phosphate | cytosol | - | KPN_03461 or KPN_01274 or KPN_00873 | -
undecaprenyl-diphosphatase (periplasm) | H2O + Undecaprenyl diphosphate -> H+ + Phosphate + Undecaprenyl phosphate | periplasm | - | KPN_01274 or KPN_03461 or KPN_00873 | -

Subsystem: Cell Envelope Biosynthesis